One subsystem of Path2Models BMID000000141883, a genome-scale metabolic model of Verminephrobacter eiseniae (strain EF01-2): 23 reactions and 53 genes.
The model assigns no subsystems; reactions are grouped by the KEGG pathway of their KEGG reaction, so a group may be only a fragment of its pathway. Arrows are two-way because the pipeline did not curate directions.

reaction | equation | compartment | EC | gene rule | PMID
5,6-Dihydrouracil:NADP+ oxidoreductase | H(+) + uracil + NADPH <-> NADP(+) + 5,6-dihydrouracil | intracellular | 1.3.1.1, 1.3.1.2 | preA or MetaCyc_GHY5_4199_MONOMER | -
5,6-Dihydrouracil amidohydrolase | H2O + 5,6-dihydrouracil <-> H(+) + N-carbamoyl-beta-alaninate | intracellular | 3.5.2.2 | hydA or hydA or MetaCyc_GHY5_1850_MONOMER or MetaCyc_GHY5_728_MONOMER or MetaCyc_GHY5_4197_MONOMER | -
N-Carbamoyl-beta-alanine amidohydrolase | 2 H(+) + H2O + N-carbamoyl-beta-alaninate <-> CO(2) + beta-alanine zwitterion + NH4(+) | intracellular | 3.5.1.6 | - | -
(R)-Pantoate:beta-alanine ligase (AMP-forming) | H(+) + diphosphate(3-) + AMP + (R)-pantothenate <-> beta-alanine zwitterion + ATP + (R)-pantoate | intracellular | 6.3.2.1 | panC or MetaCyc_GHY5_29_MONOMER | -
Pantothenate amidohydrolase | H2O + (R)-pantothenate <-> beta-alanine zwitterion + (R)-pantoate | intracellular | 3.5.1.22 | panC | -
(R)-Pantoate:NADP+ 2-oxidoreductase | H(+) + NADPH + 2-dehydropantoate <-> NADP(+) + (R)-pantoate | intracellular | 1.1.1.169 | VEIS_RS17235 or VEIS_RS22545 or MetaCyc_GHY5_3601_MONOMER or MetaCyc_GHY5_4708_MONOMER | -
2,3-Dihydroxy-3-methylbutanoate:NADP+ oxidoreductase (isomerizing) | H(+) + 2-acetyllactate + NADPH <-> NADP(+) + 2,3-dihydroxy-3-methylbutanoate | intracellular | 1.1.1.86 | ilvC or MetaCyc_GHY5_1761_MONOMER | -
2,3-Dihydroxy-3-methylbutanoate hydro-lyase | 2,3-dihydroxy-3-methylbutanoate <-> H2O + 3-methyl-2-oxobutanoate | intracellular | 4.2.1.9 | VEIS_RS00190 or VEIS_RS04630 or ilvD or araD or VEIS_RS17165 or ilvD or MetaCyc_GHY5_37_MONOMER or MetaCyc_GHY5_743_MONOMER or MetaCyc_GHY5_947_MONOMER or MetaCyc_GHY5_3262_MONOMER or MetaCyc_GHY5_3447_MONOMER or MetaCyc_GHY5_3584_MONOMER or MetaCyc_GHY5_4575_MONOMER | -
L-Valine:2-oxoglutarate aminotransferase | 3-methyl-2-oxobutanoate + L-glutamate <-> L-valine zwitterion + 2-oxoglutarate | intracellular | 2.6.1.42, 2.6.1.6 | VEIS_RS12110 or VEIS_RS12955 or MetaCyc_GHY5_2503_MONOMER | -
5,10-Methylenetetrahydrofolate:3-methyl-2-oxobutanoate hydroxymethyltransferase | (6R)-5,10-methylenetetrahydrofolate + H2O + 3-methyl-2-oxobutanoate <-> (6S)-5,6,7,8-tetrahydrofolate + 2-dehydropantoate | intracellular | 2.1.2.11 | panB or MetaCyc_GHY5_28_MONOMER | -
pyruvate:pyruvate acetaldehydetransferase (decarboxylating) | H(+) + 2 pyruvate <-> CO(2) + 2-acetyllactate | intracellular | 2.2.1.6, 4.1.3.18 | VEIS_RS01690 or VEIS_RS03855 or VEIS_RS03860 or VEIS_RS08500 or ilvN or VEIS_RS09450 or MetaCyc_GHY5_791_MONOMER or MetaCyc_GHY5_1759_MONOMER or MetaCyc_GHY5_1760_MONOMER | -
N-[(R)-4'-Phosphopantothenoyl]-L-cysteine carboxy-lyase | H(+) + N-[(R)-4-phosphonatopantothenoyl]-L-cysteinate <-> CO(2) + D-pantetheine 4'-phosphate | intracellular | 4.1.1.36 | coaBC or MetaCyc_GHY5_2682_MONOMER | -
ATP:pantothenate 4'-phosphotransferase | H(+) + D-pantetheine 4'-phosphate + ADP <-> pantetheine + ATP | intracellular | 2.7.1.33, 2.7.1.34 | VEIS_RS10600 | -
ATP:pantetheine-4'-phosphate adenylyltransferase | H(+) + ATP + D-pantetheine 4'-phosphate <-> diphosphate(3-) + 3'-dephospho-CoA(2-) | intracellular | 2.7.7.3 | coaD or MetaCyc_GHY5_4819_MONOMER | -
ATP:dephospho-CoA 3'-phosphotransferase | H(+) + CoA + ADP <-> ATP + 3'-dephospho-CoA(2-) | intracellular | 2.7.1.24 | coaE or MetaCyc_GHY5_3969_MONOMER | -
Dephospho-CoA nucleotidohydrolase | H2O + 3'-dephospho-CoA(2-) <-> 2 H(+) + AMP + D-pantetheine 4'-phosphate | intracellular | 3.6.1.9 | coaD | -
[Acyl-carrier-protein] 4'-pantetheine-phosphohydrolase | H2O + holo-[acyl-carrier protein] <-> apo-[acyl-carrier protein] + D-pantetheine 4'-phosphate | intracellular | 3.1.4.14 | - | -
CoA:apo-[acyl-carrier-protein] pantetheinephosphotransferase | CoA + apo-[acyl-carrier protein] <-> adenosine 3',5'-bisphosphate + holo-[acyl-carrier protein] | intracellular | 2.7.8.-, 2.7.8.7 | acpS or VEIS_RS11965 or MetaCyc_GHY5_1328_MONOMER or MetaCyc_GHY5_2472_MONOMER or MetaCyc_GHY5_2576_MONOMER | -
(R)-4'-Phosphopantothenate:L-cysteine ligase | H(+) + diphosphate(3-) + AMP + N-[(R)-4-phosphonatopantothenoyl]-L-cysteinate <-> ATP + (R)-4'-phosphopantothenate + L-cysteine zwitterion | intracellular | 6.3.2.5 | coaBC | -
(R)-4'-Phosphopantothenate:L-cysteine ligase | (R)-4'-phosphopantothenate + L-cysteine zwitterion + CTP(3-) <-> H(+) + diphosphate(3-) + CMP + N-[(R)-4-phosphonatopantothenoyl]-L-cysteinate | intracellular | 6.3.2.5 | coaBC or MetaCyc_GHY5_2682_MONOMER | -
ATP:pantothenate 4'-phosphotransferase | H(+) + N-[(R)-4-phosphonatopantothenoyl]-L-cysteinate + ADP <-> ATP + N-[(R)-pantothenoyl]-L-cysteinate | intracellular | 2.7.1.33 | VEIS_RS10600 | -
ATP:pantothenate 4'-phosphotransferase | H(+) + (R)-4'-phosphopantothenate + ADP <-> ATP + (R)-pantothenate | intracellular | 2.7.1.33 | VEIS_RS10600 or MetaCyc_GHY5_2189_MONOMER | -
5,6-Dihydrouracil:NAD+ oxidoreductase | H(+) + NADH(2-) + uracil <-> 5,6-dihydrouracil + NAD(+) | intracellular | 1.3.1.1 | preA or MetaCyc_GHY5_4199_MONOMER | -

Genes: preA, MetaCyc_GHY5_4199_MONOMER, hydA, MetaCyc_GHY5_1850_MONOMER, MetaCyc_GHY5_728_MONOMER, MetaCyc_GHY5_4197_MONOMER, VEIS_RS12110, VEIS_RS12955, MetaCyc_GHY5_2503_MONOMER, VEIS_RS00190, VEIS_RS04630, ilvD, araD, VEIS_RS17165, MetaCyc_GHY5_37_MONOMER, MetaCyc_GHY5_743_MONOMER, MetaCyc_GHY5_947_MONOMER, MetaCyc_GHY5_3262_MONOMER, MetaCyc_GHY5_3447_MONOMER, MetaCyc_GHY5_3584_MONOMER, MetaCyc_GHY5_4575_MONOMER, VEIS_RS01690, VEIS_RS03855, VEIS_RS03860, VEIS_RS08500, ilvN, VEIS_RS09450, MetaCyc_GHY5_791_MONOMER, MetaCyc_GHY5_1759_MONOMER, MetaCyc_GHY5_1760_MONOMER, panC, MetaCyc_GHY5_29_MONOMER, coaE, MetaCyc_GHY5_3969_MONOMER, acpS, VEIS_RS11965, MetaCyc_GHY5_1328_MONOMER, MetaCyc_GHY5_2472_MONOMER, MetaCyc_GHY5_2576_MONOMER, VEIS_RS10600, coaBC, MetaCyc_GHY5_2682_MONOMER, MetaCyc_GHY5_2189_MONOMER, VEIS_RS17235, VEIS_RS22545, MetaCyc_GHY5_3601_MONOMER, MetaCyc_GHY5_4708_MONOMER, panB, MetaCyc_GHY5_28_MONOMER, ilvC, MetaCyc_GHY5_1761_MONOMER, coaD, MetaCyc_GHY5_4819_MONOMER

Subsystem: Pantothenate and CoA biosynthesis